Skeletal Muscle ['T3(81360)'] (ACabbia/tissueModels-distance): Cholesterol metabolism
Organism: an organism or community that the file does not name
26 reactions and 15 genes.
The model file names no subsystems; reactions are grouped by the subsystem or pathway that their identifiers have in BiGG, VMH, KEGG or MetaCyc, so a group may be only a fragment of its pathway.

1. dimethylallyltranstransferase (DMATTx), EC 2.5.1.1
   prenyl diphosphate(3-) + isopentenyl diphosphate(3-) -> geranyl diphosphate(3-) + diphosphate(3-)  (peroxisome)
   Genes: HGNC:3631

2. geranyltranstransferase (GRTTx), EC 2.5.1.10
   geranyl diphosphate(3-) + isopentenyl diphosphate(3-) -> 2-trans,6-trans-farnesyl diphosphate(3-) + diphosphate(3-)  (peroxisome)
   Genes: HGNC:3631

3. hydroxymethylglutaryl-CoA lyase (HMGLm), EC 4.1.3.4
   (3S)-3-hydroxy-3-methylglutaryl-CoA -> acetoacetate + acetyl-CoA(4-)  (mitochondrion)
   Genes: HGNC:21359 or HGNC:5005

4. hydroxymethylglutaryl-CoA lyase (HMGLx), EC 4.1.3.4
   (3S)-3-hydroxy-3-methylglutaryl-CoA -> acetoacetate + acetyl-CoA(4-)  (peroxisome)
   Genes: HGNC:5005

5. acetyl-CoA C-acetyltransferase, mitochondrial (ACACT1x), EC 2.3.1.9
   2 acetyl-CoA(4-) -> acetoacetyl-CoA(4-) + coenzyme A(4-)  (peroxisome)
   Genes: HGNC:94

6. (S)-3-Hydroxy-3-methylglutaryl-CoA acetoacetyl-CoA-lyase (CoA-acetylating) Synthesis and degradation of ketone bodies / Valine, leucine and isoleucine degradation / Butanoate metabolism EC:2.3.3.10 (r0463)
   coenzyme A(4-) + proton + (3S)-3-hydroxy-3-methylglutaryl-CoA <-> acetoacetyl-CoA(4-) + acetyl-CoA(4-) + water  (peroxisome)
   Genes: HGNC:5007

7. Farnesyl-diphosphate:farnesyl-diphosphate farnesyltransferase Biosynthesis of steroids EC:2.5.1.21 (r0170)
   2 2-trans,6-trans-farnesyl diphosphate(3-) <-> presqualene diphosphate(3-) + diphosphate(3-)  (endoplasmic reticulum)
   Genes: HGNC:3629

8. Presqualene diphosphate:farnesyl-diphosphate farnesyltransferase Biosynthesis of steroids EC:2.5.1.21 (r0575)
   presqualene diphosphate(3-) + proton + NADPH(4-) <-> NADP(3-) + diphosphate(3-) + squalene  (endoplasmic reticulum)
   Genes: HGNC:3629

9. C-3 sterol dehydrogenase (4-methylzymosterol) (C3STDH1Pr)
   4beta-methylzymosterol-4alpha-carboxylic acid + NADP(3-) -> 3-dehydro-4-methylzymosterol + carbon dioxide + proton + NADPH(4-)  (endoplasmic reticulum)
   Genes: HGNC:13398

10. C-4 methyl sterol oxidase (C4STMO2Pr)
   3-dehydro-4-methylzymosterol + NADP(3-) + dioxygen -> carbon dioxide + proton + NADPH(4-) + zymosterol intermediate 2  (endoplasmic reticulum)
   Genes: HGNC:13398

11. C-3 sterol keto reductase (zymosterol) (C3STKR2r)
   proton + NADPH(4-) + zymosterol intermediate 2 -> NADP(3-) + zymosterol  (endoplasmic reticulum)
   Genes: HGNC:5213

12. lanosterol D24-reductase Biosynthesis of steroids EC:1.3.1.72 (r0783)
   5alpha-cholest-7-en-3beta-ol + NADP(3-) <-> 5alpha-cholesta-7,24-dien-3beta-ol + proton + NADPH(4-)  (endoplasmic reticulum)
   Genes: HGNC:2859

13. 24-dehydrocholesterol reductase [Precursor] (DHCR242r)
   5alpha-cholesta-7,24-dien-3beta-ol + FADH2(2-) -> FAD + 5alpha-cholest-7-en-3beta-ol  (endoplasmic reticulum)
   Genes: HGNC:2651 or HGNC:2859

14. Lathosterol oxidase (LSTO2r), EC 1.14.21.6
   proton + 5alpha-cholest-7-en-3beta-ol + NADPH(4-) + dioxygen -> cholesta-5,7-dien-3beta-ol + 2 water + NADP(3-)  (endoplasmic reticulum)
   Genes: HGNC:10547 or HGNC:2651

15. 7-dehydrocholesterol reductase (DHCR72r), EC 1.3.1.21
   cholesta-5,7-dien-3beta-ol + proton + NADPH(4-) -> cholesterol + NADP(3-)  (endoplasmic reticulum)
   Genes: HGNC:2860

16. delta24-sterol reductase Biosynthesis of steroids EC:1.3.1.72 (r1380)
   proton + NADPH(4-) + zymosterol <-> NADP(3-) + 5alpha-cholest-8-en-3beta-ol  (endoplasmic reticulum)
   Genes: HGNC:2859

17. 3-beta-hydroxysteroid-delta(8),delta(7)-isomerase (EBP2r), EC 5.3.3.5
   5alpha-cholest-8-en-3beta-ol -> 5alpha-cholest-7-en-3beta-ol  (endoplasmic reticulum)
   Genes: HGNC:3133

18. Lathosterol oxidase (LSTO1r)
   5alpha-cholesta-7,24-dien-3beta-ol + proton + NADPH(4-) + dioxygen -> 7-dehydrodesmosterol + 2 water + NADP(3-)  (endoplasmic reticulum)
   Genes: HGNC:10547

19. 7-dehydrocholesterol reductase (DHCR71r), EC 1.3.1.21
   7-dehydrodesmosterol + proton + NADPH(4-) -> desmosterol + NADP(3-)  (endoplasmic reticulum)
   Genes: HGNC:2860

20. 24-dehydrocholesterol reductase [Precursor] (DHCR243r)
   desmosterol + FADH2(2-) -> cholesterol + FAD  (endoplasmic reticulum)
   Genes: HGNC:2859

21. C-4 sterol methyl oxidase (4,4-dimethylzymosterol) (C4STMO1r)
   14-demethyllanosterol + 3 proton + 3 NADPH(4-) + 3 dioxygen -> 4beta-methylzymosterol-4alpha-carboxylic acid + 4 water + 3 NADP(3-)  (endoplasmic reticulum)
   Genes: HGNC:10545

22. Squalene epoxidase, endoplasmic reticular (NADP) (SQLEr), EC 1.14.13.132, 1.14.14.17, 1.14.99.7
   proton + NADPH(4-) + dioxygen + squalene -> (S)-2,3-epoxysqualene + water + NADP(3-)  (endoplasmic reticulum)
   Genes: HGNC:11279

23. Squalene synthase (SQLSr), EC 2.5.1.21
   2 2-trans,6-trans-farnesyl diphosphate(3-) + proton + NADPH(4-) -> NADP(3-) + 2 diphosphate(3-) + squalene  (endoplasmic reticulum)
   Genes: HGNC:3629

24. 24-dehydrocholesterol reductase [Precursor] (DHCR241r)
   FADH2(2-) + zymosterol -> FAD + 5alpha-cholest-8-en-3beta-ol  (endoplasmic reticulum)
   Genes: HGNC:2859

25. 3-beta-hydroxysteroid-delta(8),delta(7)-isomerase (EBP1r), EC 5.3.3.5
   zymosterol -> 5alpha-cholesta-7,24-dien-3beta-ol  (endoplasmic reticulum)
   Genes: HGNC:3133

26. C-4 methyl sterol oxidase (C4STMO2r)
   3-dehydro-4-methylzymosterol + NAD(1-) + dioxygen -> carbon dioxide + proton + NADH(2-) + zymosterol intermediate 2  (endoplasmic reticulum)
   Genes: HGNC:10545 or HGNC:13398